One subsystem of EMBL GEMs Clostridium aceticum DSM 1496, a genome-scale metabolic model of Clostridium aceticum DSM 1496: 90 reactions and 44 genes.
The model file names no subsystems; reactions are grouped by the subsystem or pathway that their identifiers have in BiGG, VMH, KEGG or MetaCyc, so a group may be only a fragment of its pathway.

- 1,2-Diacyl-sn-glycerol (didodecanoyl, n-C12:0) [periplasm] → 1,2-Diacyl-sn-glycerol (didodecanoyl, n-C12:0) [cytosol]. 1,2 diacylglycerol transport via flipping (periplasm to cytoplasm, n-C12:0), no gene assigned.
- 1,2-Diacyl-sn-glycerol (ditetradecanoyl, n-C14:0) [periplasm] → 1,2-Diacyl-sn-glycerol (ditetradecanoyl, n-C14:0) [cytosol]. 1,2 diacylglycerol transport via flipping (periplasm to cytoplasm, n-C14:0), no gene assigned.
- 1,2-Diacyl-sn-glycerol (dihexadecanoyl, n-C16:0) [periplasm] → 1,2-Diacyl-sn-glycerol (dihexadecanoyl, n-C16:0) [cytosol]. 1,2 diacylglycerol transport via flipping (periplasm to cytoplasm, n-C16:0), no gene assigned.
- 1,2-Diacyl-sn-glycerol (dihexadec-9-enoyl, n-C16:1) [periplasm] → 1,2-Diacyl-sn-glycerol (dihexadec-9-enoyl, n-C16:1) [cytosol]. 1,2 diacylglycerol transport via flipping (periplasm to cytoplasm, n-C16:1), no gene assigned.
- 1,2-Diacyl-sn-glycerol (dioctadecanoyl, n-C18:0) [periplasm] → 1,2-Diacyl-sn-glycerol (dioctadecanoyl, n-C18:0) [cytosol]. 1,2 diacylglycerol transport via flipping (periplasm to cytoplasm, n-C18:0), no gene assigned.
- 1,2-Diacyl-sn-glycerol (dioctadec-11-enoyl, n-C18:1) [periplasm] → 1,2-Diacyl-sn-glycerol (dioctadec-11-enoyl, n-C18:1) [cytosol]. 1,2 diacylglycerol transport via flipping (periplasm to cytoplasm, n-C18:1), no gene assigned.
- 2-Acyl-sn-glycero-3-phosphoethanolamine (n-C12:0) [periplasm] → 2-Acyl-sn-glycero-3-phosphoethanolamine (n-C12:0) [cytosol]. 2-Acyl-sn-glycero-3-phosphoethanolamine (n-C12:0) transporter via facilitated diffusion (periplasm), no gene assigned.
- 2-Acyl-sn-glycero-3-phosphoethanolamine (n-C14:0) [periplasm] → 2-Acyl-sn-glycero-3-phosphoethanolamine (n-C14:0) [cytosol]. 2-Acyl-sn-glycero-3-phosphoethanolamine (n-C14:0) transporter via facilitated diffusion (periplasm), no gene assigned.
- 2-Acyl-sn-glycero-3-phosphoethanolamine (n-C16:1) [periplasm] → 2-Acyl-sn-glycero-3-phosphoethanolamine (n-C16:1) [cytosol]. 2-Acyl-sn-glycero-3-phosphoethanolamine (n-C16:1) transporter via facilitated diffusion (periplasm), no gene assigned.
- 2-Acyl-sn-glycero-3-phosphoethanolamine (n-C18:0) [periplasm] → 2-Acyl-sn-glycero-3-phosphoethanolamine (n-C18:0) [cytosol]. 2-Acyl-sn-glycero-3-phosphoethanolamine (n-C18:0) transporter via facilitated diffusion (periplasm), no gene assigned.
- 2-Acyl-sn-glycero-3-phosphoethanolamine (n-C18:1) [periplasm] → 2-Acyl-sn-glycero-3-phosphoethanolamine (n-C18:1) [cytosol]. 2-Acyl-sn-glycero-3-phosphoethanolamine (n-C18:1) transporter via facilitated diffusion (periplasm), no gene assigned.
- 2-Acyl-sn-glycero-3-phosphoglycerol (n-C16:0) [periplasm] → 2-Acyl-sn-glycero-3-phosphoglycerol (n-C16:0) [cytosol]. 2-Acyl-sn-glycero-3-phosphoglycerol (n-C16:0) transporter via facilitated diffusion (periplasm), no gene assigned.
- H+ [periplasm] + 4-Hydroxyphenylacetate [periplasm] → H+ [cytosol] + 4-Hydroxyphenylacetate [cytosol]. 4 hydroxyphenylacetate transport in via proton symport periplasm, encoded by WP_044824135.1 or WP_044826159.1.
- 5-Dehydro-D-gluconate [periplasm] + H+ [periplasm] ⇌ 5-Dehydro-D-gluconate [cytosol] + H+ [cytosol]. 5-Dehydro-D-gluconate transport via proton symport, reversible (periplasm), encoded by WP_044823463.1.
- Acetate [periplasm] + H+ [periplasm] ⇌ Acetate [cytosol] + H+ [cytosol]. Acetate reversible transport via proton symport (periplasm), no gene assigned.
- Adenine [periplasm] + H+ [periplasm] ⇌ Adenine [cytosol] + H+ [cytosol]. Adenine transport via proton symport (reversible) (periplasm), encoded by WP_044823236.1.
- ATP [cytosol] + H2O [cytosol] + D-Alanyl-D-alanine [periplasm] → ADP [cytosol] + D-Alanyl-D-alanine [cytosol] + H+ [cytosol] + Phosphate [cytosol]. D-alanyl-D-alanine (DalaDala) transport via ABC system (periplasm), encoded by (WP_044824283.1 and WP_044824943.1 and WP_044825335.1 and WP_044825348.1 and WP_044825792.1) or (WP_044824283.1 and WP_044824943.1 and WP_044825335.1 and WP_044825351.1 and WP_082058109.1) or (WP_044824283.1 and WP_044824943.1 and WP_044825348.1 and WP_044825351.1 and WP_044825824.1) or (WP_044824283.1 and WP_044824943.1 and WP_044825351.1 and WP_044825824.1 and WP_082058109.1) or (WP_044824940.1 and WP_044824943.1 and WP_044825351.1 and WP_044825824.1 and WP_082058109.1).
- Arsenite [cytosol] + Sodium [periplasm] → Sodium [cytosol] + Arsenite [periplasm]. Arsenite transporter via sodium antiport (periplasm), encoded by WP_044823046.1.
- H+ [periplasm] + Butanol [periplasm] ⇌ H+ [cytosol] + Butanol [cytosol]. Butanol transport via proton symport (periplasm), no gene assigned.
- Butyrate (n-C4:0) [periplasm] + H+ [periplasm] ⇌ Butyrate (n-C4:0) [cytosol] + H+ [cytosol]. Butyrate transport via proton symport, reversible (periplasm), no gene assigned.
- Catechol [periplasm] ⇌ Catechol [cytosol]. Catechol transport via diffusion   periplasm, no gene assigned.
- ATP [cytosol] + H2O [cytosol] + Cys-Gly [periplasm] → ADP [cytosol] + Cys-Gly [cytosol] + H+ [cytosol] + Phosphate [cytosol]. L-Cysteinylglycine (Cys-Gly) transport via ABC system (periplasm), encoded by (WP_044824283.1 and WP_044824943.1 and WP_044825335.1 and WP_044825348.1 and WP_044825792.1) or (WP_044824283.1 and WP_044824943.1 and WP_044825335.1 and WP_044825351.1 and WP_082058109.1) or (WP_044824283.1 and WP_044824943.1 and WP_044825348.1 and WP_044825351.1 and WP_044825824.1) or (WP_044824283.1 and WP_044824943.1 and WP_044825351.1 and WP_044825824.1 and WP_082058109.1) or (WP_044824940.1 and WP_044824943.1 and WP_044825351.1 and WP_044825824.1 and WP_082058109.1).
- CO2 [periplasm] ⇌ CO2 [cytosol]. CO2 transporter via diffusion (periplasm), spontaneous (no gene).
- ATP [cytosol] + H2O [cytosol] + L-Cysteine [periplasm] → ADP [cytosol] + L-Cysteine [cytosol] + H+ [cytosol] + Phosphate [cytosol]. L-cysteine uptake via ABC system (periplasm) (EC 3.6.3.21), encoded by WP_044822957.1 and WP_044823132.1 and WP_044823133.1.
- H+ [periplasm] + D Arabinose [cytosol] → H+ [cytosol] + D Arabinose [periplasm]. D-arabinose transport via proton antiport (periplasm), encoded by WP_044823601.1.
- 2-Dehydro-3-deoxy-D-gluconate [periplasm] + H+ [periplasm] ⇌ 2-Dehydro-3-deoxy-D-gluconate [cytosol] + H+ [cytosol]. 2-dehydro-3-deoxy-D-gluconate transport via proton symport, reversible (periplasm), encoded by WP_044823706.1 or WP_044825441.1.
- Ethanol [periplasm] ⇌ Ethanol [cytosol]. Ethanol reversible transport via diffusion (periplasm), spontaneous (no gene).
- ATP [cytosol] + Coenzyme A [cytosol] + H+ [periplasm] + 3-Methylbutanoic acid [periplasm] → AMP [cytosol] + H+ [cytosol] + Diphosphate [cytosol] + Isovaleryl-CoA [cytosol]. Fatty-acid--CoA ligase (isovalerate transport via vectoral Co-A coupling), no gene assigned.
- Formaldehyde [periplasm] ⇌ Formaldehyde [cytosol]. Formaldehyde transport via diffusion (periplasm), spontaneous (no gene).
- GTP [cytosol] + H2O [cytosol] + Fe2+ [periplasm] → Fe2+ [cytosol] + GDP [cytosol] + H+ [cytosol] + Phosphate [cytosol]. Iron (II) transport via ABC system (GTP) (periplasm), encoded by WP_044823840.1.
- GTP [cytosol] + H2O [cytosol] + Fe3+ [periplasm] → Fe3+ [cytosol] + GDP [cytosol] + H+ [cytosol] + Phosphate [cytosol]. Iron (III) transport via ABC system (GTP) (periplasm), encoded by WP_044823840.1.
- ATP [cytosol] + H2O [cytosol] + Sn-Glycero-3-phosphoethanolamine [periplasm] → ADP [cytosol] + Sn-Glycero-3-phosphoethanolamine [cytosol] + H+ [cytosol] + Phosphate [cytosol]. Sn-glycerol-3-phosphoethanolamine transport via ABC system (periplasm), no gene assigned.
- ATP [cytosol] + H2O [cytosol] + Glycerophosphoglycerol [periplasm] → ADP [cytosol] + Glycerophosphoglycerol [cytosol] + H+ [cytosol] + Phosphate [cytosol]. Sn-glycerol-3-phosphoglycerol transport via ABC system (periplasm), no gene assigned.
- D-Galacturonate [periplasm] + H+ [periplasm] ⇌ D-Galacturonate [cytosol] + H+ [cytosol]. D-galacturonate transport via proton symport, reversible (periplasm), encoded by WP_044826159.1.
- D-Gluconate [periplasm] + H+ [periplasm] ⇌ D-Gluconate [cytosol] + H+ [cytosol]. D-gluconate transport via proton symport, reversible (periplasm), encoded by WP_044823463.1 or WP_044825344.1.
- D-Glucuronate [periplasm] + H+ [periplasm] ⇌ D-Glucuronate [cytosol] + H+ [cytosol]. D-glucuronate transport via proton symport, reversible (periplasm), encoded by WP_044823706.1 or WP_044826159.1.
- L-Glutamate [periplasm] + H+ [periplasm] ⇌ L-Glutamate [cytosol] + H+ [cytosol]. L-glutamate transport via proton symport, reversible (periplasm), no gene assigned.
- L-Glutamate [periplasm] + Sodium [periplasm] → L-Glutamate [cytosol] + Sodium [cytosol]. Na+/glutamate symport (periplasm), encoded by WP_044824290.1.
- Glycerol [cytosol] ⇌ Glycerol [periplasm]. Glycerol transport via channel (periplasm), spontaneous (no gene).
- Guanine [periplasm] + H+ [periplasm] → Guanine [cytosol] + H+ [cytosol]. Guanine transport in via proton symport (periplasm), encoded by WP_044825707.1.
- H2O [periplasm] ⇌ H2O [cytosol]. H2O transport via diffusion (periplasm), spontaneous (no gene).
- H2 [periplasm] ⇌ H2 [cytosol]. Hydrogen transport diffusion (periplasm), spontaneous (no gene).
- H+ [periplasm] + Hypoxanthine [periplasm] → H+ [cytosol] + Hypoxanthine [cytosol]. Hypoxanthine transport in via proton symport (periplasm), encoded by WP_044825707.1.
- H+ [periplasm] + L-Idonate [periplasm] ⇌ H+ [cytosol] + L-Idonate [cytosol]. L-idonate transport via proton symport, reversible (periplasm) (EC 3.6.3), encoded by WP_044823463.1.
- H+ [periplasm] + L-Isoleucine [periplasm] ⇌ H+ [cytosol] + L-Isoleucine [cytosol]. L-isoleucine reversible transport via proton symport (periplasm), no gene assigned.
- ATP [cytosol] + H2O [cytosol] + L-Leucine [periplasm] → ADP [cytosol] + H+ [cytosol] + L-Leucine [cytosol] + Phosphate [cytosol]. L-leucine transport via ABC system (periplasm), encoded by WP_044824182.1 and WP_044824183.1 and WP_044824337.1 and WP_052661298.1.
- Methanol [periplasm] ⇌ Methanol [cytosol]. Methanol reversible transport via diffusion (periplasm), spontaneous (no gene).
- H+ [periplasm] + Nitrate [periplasm] → H+ [cytosol] + Nitrate [cytosol]. Nitrate transport in via proton symport (periplasm), no gene assigned.
- Formate [cytosol] + Oxalate [periplasm] ⇌ Oxalate [cytosol] + Formate [periplasm]. Oxalate:Formate antiporter (periplasm), encoded by WP_044825582.1.
- ATP [cytosol] + H2O [cytosol] + 1,2-didodecanoyl-sn-glycerol 3-phosphate [cytosol] → ADP [cytosol] + H+ [cytosol] + Phosphate [cytosol] + 1,2-didodecanoyl-sn-glycerol 3-phosphate [periplasm]. Phosphatidate transport via ABC system (n-C12:0, periplasm), encoded by WP_044825296.1 or WP_044825804.1.
- ATP [cytosol] + H2O [cytosol] + 1,2-ditetradecanoyl-sn-glycerol 3-phosphate [cytosol] → ADP [cytosol] + H+ [cytosol] + Phosphate [cytosol] + 1,2-ditetradecanoyl-sn-glycerol 3-phosphate [periplasm]. Phosphatidate transport via ABC system (n-C14:0, periplasm), encoded by WP_044825296.1 or WP_044825804.1.
- ATP [cytosol] + H2O [cytosol] + 1,2-dihexadecanoyl-sn-glycerol 3-phosphate [cytosol] → ADP [cytosol] + H+ [cytosol] + Phosphate [cytosol] + 1,2-dihexadecanoyl-sn-glycerol 3-phosphate [periplasm]. Phosphatidate transport via ABC system (n-C16:0, periplasm), encoded by WP_044825296.1 or WP_044825804.1.
- ATP [cytosol] + H2O [cytosol] + 1,2-dihexadec-9-enoyl-sn-glycerol 3-phosphate [cytosol] → ADP [cytosol] + H+ [cytosol] + Phosphate [cytosol] + 1,2-dihexadec-9-enoyl-sn-glycerol 3-phosphate [periplasm]. Phosphatidate transport via ABC system (n-C16:1, periplasm), encoded by WP_044825296.1 or WP_044825804.1.
- ATP [cytosol] + H2O [cytosol] + 1,2-dioctadecanoyl-sn-glycerol 3-phosphate [cytosol] → ADP [cytosol] + H+ [cytosol] + Phosphate [cytosol] + 1,2-dioctadecanoyl-sn-glycerol 3-phosphate [periplasm]. Phosphatidate transport via ABC system (n-C18:0, periplasm), encoded by WP_044825296.1 or WP_044825804.1.
- ATP [cytosol] + H2O [cytosol] + 1,2-dioctadec-11-enoyl-sn-glycerol 3-phosphate [cytosol] → ADP [cytosol] + H+ [cytosol] + Phosphate [cytosol] + 1,2-dioctadec-11-enoyl-sn-glycerol 3-phosphate [periplasm]. Phosphatidate transport via ABC system (n-C18:1, periplasm), encoded by WP_044825296.1 or WP_044825804.1.
- ATP [cytosol] + H2O [cytosol] + Phosphatidylethanolamine (didodecanoyl, n-C12:0) [cytosol] → ADP [cytosol] + H+ [cytosol] + Phosphate [cytosol] + Phosphatidylethanolamine (didodecanoyl, n-C12:0) [periplasm]. Phosphatidylethanolamine transport via ABC system (n-C12:0, periplasm), encoded by WP_044825296.1 or WP_044825804.1.
- ATP [cytosol] + H2O [cytosol] + Phosphatidylethanolamine (ditetradecanoyl, n-C14:0) [cytosol] → ADP [cytosol] + H+ [cytosol] + Phosphate [cytosol] + Phosphatidylethanolamine (ditetradecanoyl, n-C14:0) [periplasm]. Phosphatidylethanolamine transport via ABC system (n-C14:0, periplasm), encoded by WP_044825296.1 or WP_044825804.1.
- ATP [cytosol] + H2O [cytosol] + Phosphatidylethanolamine (dihexadecanoyl, n-C16:0) [cytosol] → ADP [cytosol] + H+ [cytosol] + Phosphate [cytosol] + Phosphatidylethanolamine (dihexadecanoyl, n-C16:0) [periplasm]. Phosphatidylethanolamine transport via ABC system (n-C16:0, periplasm), encoded by WP_044825296.1 or WP_044825804.1.
- ATP [cytosol] + H2O [cytosol] + Phosphatidylethanolamine (dihexadec-9enoyl, n-C16:1) [cytosol] → ADP [cytosol] + H+ [cytosol] + Phosphate [cytosol] + Phosphatidylethanolamine (dihexadec-9enoyl, n-C16:1) [periplasm]. Phosphatidylethanolamine transport via ABC system (n-C16:1, periplasm), encoded by WP_044825296.1 or WP_044825804.1.
- ATP [cytosol] + H2O [cytosol] + Phosphatidylethanolamine (dioctadecanoyl, n-C18:0) [cytosol] → ADP [cytosol] + H+ [cytosol] + Phosphate [cytosol] + Phosphatidylethanolamine (dioctadecanoyl, n-C18:0) [periplasm]. Phosphatidylethanolamine transport via ABC system (n-C18:0, periplasm), encoded by WP_044825296.1 or WP_044825804.1.
- ATP [cytosol] + H2O [cytosol] + Phosphatidylethanolamine (dioctadec-11-enoyl, n-C18:1) [cytosol] → ADP [cytosol] + H+ [cytosol] + Phosphate [cytosol] + Phosphatidylethanolamine (dioctadec-11-enoyl, n-C18:1) [periplasm]. Phosphatidylethanolamine transport via ABC system (n-C18:1, periplasm), encoded by WP_044825296.1 or WP_044825804.1.
- ATP [cytosol] + H2O [cytosol] + Phosphatidylglycerol (didodecanoyl, n-C12:0) [cytosol] → ADP [cytosol] + H+ [cytosol] + Phosphate [cytosol] + Phosphatidylglycerol (didodecanoyl, n-C12:0) [periplasm]. Phosphatidylglycerol transport via ABC system (n-C12:0, periplasm), encoded by WP_044825296.1 or WP_044825804.1.
- ATP [cytosol] + H2O [cytosol] + Phosphatidylglycerol (ditetradecanoyl, n-C14:0) [cytosol] → ADP [cytosol] + H+ [cytosol] + Phosphate [cytosol] + Phosphatidylglycerol (ditetradecanoyl, n-C14:0) [periplasm]. Phosphatidylglycerol transport via ABC system (n-C14:0, periplasm), encoded by WP_044825296.1 or WP_044825804.1.
- ATP [cytosol] + H2O [cytosol] + Phosphatidylglycerol (dihexadecanoyl, n-C16:0) [cytosol] → ADP [cytosol] + H+ [cytosol] + Phosphate [cytosol] + Phosphatidylglycerol (dihexadecanoyl, n-C16:0) [periplasm]. Phosphatidylglycerol transport via ABC system (n-C16:0, periplasm), encoded by WP_044825296.1 or WP_044825804.1.
- ATP [cytosol] + H2O [cytosol] + Phosphatidylglycerol (dihexadec-9-enoyl, n-C16:1) [cytosol] → ADP [cytosol] + H+ [cytosol] + Phosphate [cytosol] + Phosphatidylglycerol (dihexadec-9-enoyl, n-C16:1) [periplasm]. Phosphatidylglycerol transport via ABC system (n-C16:1, periplasm), encoded by WP_044825296.1 or WP_044825804.1.
- ATP [cytosol] + H2O [cytosol] + Phosphatidylglycerol (dioctadecanoyl, n-C18:0) [cytosol] → ADP [cytosol] + H+ [cytosol] + Phosphate [cytosol] + Phosphatidylglycerol (dioctadecanoyl, n-C18:0) [periplasm]. Phosphatidylglycerol transport via ABC system (n-C18:0, periplasm), encoded by WP_044825296.1 or WP_044825804.1.
- ATP [cytosol] + H2O [cytosol] + Phosphatidylglycerol (dioctadec-11-enoyl, n-C18:1) [cytosol] → ADP [cytosol] + H+ [cytosol] + Phosphate [cytosol] + Phosphatidylglycerol (dioctadec-11-enoyl, n-C18:1) [periplasm]. Phosphatidylglycerol transport via ABC system (n-C18:1, periplasm), encoded by WP_044825296.1 or WP_044825804.1.
- ATP [cytosol] + H2O [cytosol] + Phosphatidylglycerophosphate (didodecanoyl, n-C12:0) [cytosol] → ADP [cytosol] + H+ [cytosol] + Phosphate [cytosol] + Phosphatidylglycerophosphate (didodecanoyl, n-C12:0) [periplasm]. Phosphatidylglycerophosphate transport via ABC system (n-C12:0, periplasm), encoded by WP_044825296.1 or WP_044825804.1.
- ATP [cytosol] + H2O [cytosol] + Phosphatidylglycerophosphate (ditetradecanoyl, n-C14:0) [cytosol] → ADP [cytosol] + H+ [cytosol] + Phosphate [cytosol] + Phosphatidylglycerophosphate (ditetradecanoyl, n-C14:0) [periplasm]. Phosphatidylglycerophosphate transport via ABC system (n-C14:0, periplasm), encoded by WP_044825296.1 or WP_044825804.1.
- ATP [cytosol] + H2O [cytosol] + Phosphatidylglycerophosphate (dihexadecanoyl, n-C16:0) [cytosol] → ADP [cytosol] + H+ [cytosol] + Phosphate [cytosol] + Phosphatidylglycerophosphate (dihexadecanoyl, n-C16:0) [periplasm]. Phosphatidylglycerophosphate transport via ABC system (n-C16:0, periplasm), encoded by WP_044825296.1 or WP_044825804.1.
- ATP [cytosol] + H2O [cytosol] + Phosphatidylglycerophosphate (dihexadec-9-enoyl, n-C16:1) [cytosol] → ADP [cytosol] + H+ [cytosol] + Phosphate [cytosol] + Phosphatidylglycerophosphate (dihexadec-9-enoyl, n-C16:1) [periplasm]. Phosphatidylglycerophosphate transport via ABC system (n-C16:1, periplasm), encoded by WP_044825296.1 or WP_044825804.1.
- ATP [cytosol] + H2O [cytosol] + Phosphatidylglycerophosphate (dioctadecanoyl, n-C18:0) [cytosol] → ADP [cytosol] + H+ [cytosol] + Phosphate [cytosol] + Phosphatidylglycerophosphate (dioctadecanoyl, n-C18:0) [periplasm]. Phosphatidylglycerophosphate transport via ABC system (n-C18:0, periplasm), encoded by WP_044825296.1 or WP_044825804.1.
- ATP [cytosol] + H2O [cytosol] + Phosphatidylglycerophosphate (dioctadec-11-enoyl, n-C18:1) [cytosol] → ADP [cytosol] + H+ [cytosol] + Phosphate [cytosol] + Phosphatidylglycerophosphate (dioctadec-11-enoyl, n-C18:1) [periplasm]. Phosphatidylglycerophosphate transport via ABC system (n-C18:1, periplasm), encoded by WP_044825296.1 or WP_044825804.1.
- H2O [cytosol] + Diphosphate [cytosol] → 2 Phosphate [cytosol] + H+ [periplasm]. Inorganic diphosphatase (one proton translocation) (periplasm) (EC 3.6.1.1), encoded by WP_044826397.1.
- Sodium [periplasm] + Propionate (n-C3:0) [periplasm] → Sodium [cytosol] + Propionate (n-C3:0) [cytosol]. Na+/Propionate symporter (periplasm), encoded by WP_044825353.1.
- H+ [periplasm] + L-Proline [periplasm] ⇌ H+ [cytosol] + L-Proline [cytosol]. L-proline reversible transport via proton symport (periplasm), no gene assigned.
- Sodium [periplasm] + L-Proline [periplasm] → Sodium [cytosol] + L-Proline [cytosol]. Na+/Proline-L symporter (periplasm), encoded by WP_044825353.1.
- ATP [cytosol] + H2O [cytosol] + Putrescine [periplasm] → ADP [cytosol] + H+ [cytosol] + Phosphate [cytosol] + Putrescine [cytosol]. Putrescine transport via ABC system (periplasm) (EC 3.6.3.31), encoded by WP_044824529.1.
- H+ [periplasm] + Pyruvate [periplasm] ⇌ H+ [cytosol] + Pyruvate [cytosol]. Pyruvate reversible transport via proton symport (periplasm), no gene assigned.
- ATP [cytosol] + H2O [cytosol] + D-Ribose [periplasm] → ADP [cytosol] + H+ [cytosol] + Phosphate [cytosol] + D-Ribose [cytosol]. D-ribose transport via ABC system (periplasm) (EC 3.6.3.17), encoded by WP_044825631.1.
- H+ [periplasm] + L-Serine [periplasm] ⇌ H+ [cytosol] + L-Serine [cytosol]. L-serine reversible transport via proton symport (periplasm), no gene assigned.
- Sodium [periplasm] + L-Serine [periplasm] → Sodium [cytosol] + L-Serine [cytosol]. L-serine via sodium symport (periplasm), encoded by WP_044823656.1.
- ATP [cytosol] + H2O [cytosol] + Sulfite [periplasm] → ADP [cytosol] + H+ [cytosol] + Phosphate [cytosol] + Sulfite [cytosol]. Sulfite transport via ABC system (periplasm), no gene assigned.
- Toluene [periplasm] ⇌ Toluene [cytosol]. Toluene transport via diffusion, no gene assigned.
- H+ [periplasm] + L-Valine [periplasm] ⇌ H+ [cytosol] + L-Valine [cytosol]. L-valine reversible transport via proton symport (periplasm), no gene assigned.
- H+ [periplasm] + L-Xylulose [periplasm] → H+ [cytosol] + L-Xylulose [cytosol]. L-xylulose transport in via proton symport (periplasm), encoded by (WP_044823004.1 and WP_044823262.1 and WP_082058304.1) or (WP_044823262.1 and WP_044825466.1 and WP_082058304.1).
- H+ [periplasm] + Arsenate [periplasm] ⇌ Arsenate [cytosol] + H+ [cytosol]. Arsenate reversible transport via symport (periplasm), no gene assigned.
- Arsenate [cytosol] + Sodium [periplasm] → Sodium [cytosol] + Arsenate [periplasm]. Arsenate transporter via sodium antiport (periplasm), encoded by WP_044823046.1.
- ATP [cytosol] + Reduced glutathione [cytosol] + H2O [cytosol] → ADP [cytosol] + H+ [cytosol] + Phosphate [cytosol] + Reduced glutathione [periplasm]. Glutathione export via ABC system (cytoplasm to periplasm), no gene assigned.
- ATP [cytosol] + H2O [cytosol] + Reduced glutathione [periplasm] → ADP [cytosol] + Reduced glutathione [cytosol] + H+ [cytosol] + Phosphate [cytosol]. Reduced glutathione via ABC system (periplasm), encoded by WP_044824872.1 and WP_044825794.1 and WP_082058231.1 and WP_082058232.1.

Genes: WP_044824135.1, WP_044826159.1, WP_044823463.1, WP_044823236.1, WP_044824283.1, WP_044824943.1, WP_044825335.1, WP_044825348.1, WP_044825792.1, WP_044825351.1, WP_082058109.1, WP_044825824.1, WP_044824940.1, WP_044823046.1, WP_044822957.1, WP_044823132.1, WP_044823133.1, WP_044823601.1, WP_044823706.1, WP_044825441.1, WP_044823840.1, WP_044825344.1, WP_044824290.1, WP_044824872.1, WP_044825794.1, WP_082058231.1, WP_082058232.1, WP_044825707.1, WP_044824182.1, WP_044824183.1, WP_044824337.1, WP_052661298.1, WP_044825582.1, WP_044825296.1, WP_044825804.1, WP_044826397.1, WP_044825353.1, WP_044824529.1, WP_044825631.1, WP_044823656.1, WP_044823004.1, WP_044823262.1, WP_082058304.1, WP_044825466.1

Subsystem: Transport, Inner Membrane